One subsystem of Gut microbiome atlas model msp_0477, a genome-scale metabolic model of Firmicutes bacterium CAG:83 (metagenomic species pangenome msp_0477): 13 reactions.
The model file names no subsystems; reactions are grouped by the subsystem or pathway that their identifiers have in BiGG, VMH, KEGG or MetaCyc, so a group may be only a fragment of its pathway.

1. alpha,alpha-Trehalose glucohydrolase, EC 3.2.1.28
   H2O + TRHL -> 2 D-Glucose  (cytosol)

2. Amylomaltase (maltotriose), EC 2.4.1.25
   Maltose + Amylotriose <-> D-Glucose + Maltotetraose  (cytosol)

3. Amylomaltase (maltotetraose), EC 2.4.1.25
   Maltose + Maltotetraose <-> D-Glucose + Maltopentaose  (cytosol)

4. Amylomaltase (maltopentaose), EC 2.4.1.25
   Maltose + Maltopentaose <-> D-Glucose + Maltohexaose  (cytosol)

5. beta-D-Glucoside glucohydrolase, EC 3.2.1.21
   H2O + CELB -> 2 beta-D-Glucose  (cytosol)

6. 1,4-beta-D-Glucan glucohydrolase, EC 3.2.1.74, 3.2.1.21
   H2O + CELB -> 2 D-Glucose  (cytosol)

7. beta-D-Glucose 1-phosphate 1,6-phosphomutase, EC 5.4.2.6
   beta-D-Glucose 1-phosphate <-> beta-D-Glucose 6-phosphate  (cytosol)

8. 1,4-alpha-D-Glucan:orthophosphate alpha-D-glucosyltransferase, EC 2.4.1.1
   Phosphate + H+ + Starch <-> Glucose-1-phosphate + Amylose  (cytosol)

9. ATP:alpha-D-glucose-1-phosphate adenyltransferase, EC 2.7.7.27
   ATP + Glucose-1-phosphate <-> PPi + ADPglucose  (cytosol)

10. CTP:D-glucose-1-phosphate cytidylyltransferase, EC 2.7.7.33
   CTP + Glucose-1-phosphate <-> PPi + CDP-glucose  (cytosol)

11. D-Glucoside glucohydrolase, EC 3.2.1.21
   H2O + D-Glucoside -> D-Glucose + ROH  (cytosol)

12. 1,4-alpha-D-Glucan maltohydrolase, EC 3.2.1.2
   Starch -> 4 D-Glucose + Maltose  (cytosol)

13. alpha-D-Glucoside glucohydrolase, EC 3.2.1.20
   H2O + Maltose -> 2 D-Glucose  (cytosol)

Subsystem: Starch and sucrose metabolism